Fatty acid desaturation (even-chain) in Homo sapiens
Subsystem of blankName (saracardoso/Metabolic_Models), a genome-scale metabolic model of Homo sapiens. It holds 12 reactions and 6 genes.

1. MAR02281, EC 1.14.19.1
   H+ + myristoyl-CoA + NADPH + O2 → (9E)-tetradecenoyl-CoA + 2 H2O + NADP+  (cytosol)
   Genes: SCD or SCD5 Closed in the default model.

2. MAR02282, EC 1.14.19.1
   H+ + myristoyl-CoA + NADPH + O2 → (7Z)-tetradecenoyl-CoA + 2 H2O + NADP+  (cytosol)
   Genes: SCD or SCD5 Closed in the default model.

3. MAR02284, EC 1.14.19.1
   H+ + myristoyl-CoA + NADPH + O2 → 5-tetradecenoyl-CoA + 2 H2O + NADP+  (cytosol)
   Genes: SCD or SCD5 Closed in the default model.

4. MAR02286, EC 1.14.19.1
   H+ + NADPH + O2 + palmitoyl-CoA → 2 H2O + NADP+ + palmitoleoyl-CoA  (cytosol)
   Genes: SCD or SCD5 Closed in the default model.

5. MAR02287, EC 1.14.19.1
   H+ + NADPH + O2 + palmitoyl-CoA → 7-hexadecenoyl-CoA + 2 H2O + NADP+  (cytosol)
   Genes: SCD or SCD5

6. MAR02292, EC 1.14.19.1
   H+ + NADPH + O2 + stearoyl-CoA → (13Z)-octadecenoyl-CoA + 2 H2O + NADP+  (cytosol)
   Genes: SCD or SCD5 Closed in the default model.

7. MAR02293, EC 1.14.19.1
   H+ + NADPH + O2 + stearoyl-CoA → cis-vaccenoyl-CoA + 2 H2O + NADP+  (cytosol)
   Genes: SCD or SCD5

8. MAR02294, EC 1.14.19.1
   H+ + NADPH + O2 + stearoyl-CoA → 2 H2O + NADP+ + oleoyl-CoA  (cytosol)
   Genes: SCD or SCD5 or FADS6 Closed in the default model.

9. MAR02359, EC 1.14.19.-
   H+ + NADPH + O2 + oleoyl-CoA → (6Z,9Z)-octadecadienoyl-CoA + 2 H2O + NADP+  (cytosol)
   Genes: FADS2 or FADS1 or FADS3

10. MAR02295, EC 1.14.19.1
   H+ + NADPH + O2 + stearoyl-CoA → (9E)-octadecenoyl-CoA + 2 H2O + NADP+  (cytosol)
   Genes: SCD or SCD5 Closed in the default model.

11. MAR02296, EC 1.14.19.1
   H+ + NADPH + O2 + stearoyl-CoA → (7Z)-octadecenoyl-CoA + 2 H2O + NADP+  (cytosol)
   Genes: SCD or SCD5

12. MAR02365, EC 1.14.19.-
   (8Z,11Z)-eicosadienoyl-CoA + H+ + NADPH + O2 → (5Z,8Z,11Z)-eicosatrienoyl-CoA + 2 H2O + NADP+  (cytosol)
   Genes: FADS2 or FADS1 or FADS3